One subsystem of KBase model GCF_000300235.2, a genome-scale metabolic model of Thalassospira xiamenensis M-5 = DSM 17429: 17 reactions and 13 genes.
The model file names no subsystems; reactions are grouped by the subsystem or pathway that their identifiers have in BiGG, VMH, KEGG or MetaCyc, so a group may be only a fragment of its pathway.

1. (S)-3-Hydroxyhexadecanoyl-CoA:NAD+ oxidoreductase, EC 1.1.1.211, 1.1.1.35
   NAD + (S)-3-Hydroxyhexadecanoyl-CoA <-> NADH + H+ + 3-Oxopalmitoyl-CoA  (cytosol)
   Genes: TH3_RS11040 and TH3_RS14270 and TH3_RS19580 and TH3_RS18895

2. myristoyl-CoA:acetylCoA C-myristoyltransferase, EC 2.3.1.155, 2.3.1.16
   Acetyl-CoA + Myristoyl-CoA <-> CoA + 3-Oxopalmitoyl-CoA  (cytosol)
   Genes: TH3_RS19575 and TH3_RS18800

3. Hexanoyl-CoA:acetyl-CoA C-acyltransferase, EC 2.3.1.16
   Acetyl-CoA + Hexanoyl-CoA <-> CoA + 3-Oxooctanoyl-CoA  (cytosol)
   Genes: TH3_RS19575 and TH3_RS18800

4. (S)-Hydroxyoctanoyl-CoA:NAD+ oxidoreductase, EC 1.1.1.211, 1.1.1.35
   NAD + (S)-Hydroxyoctanoyl-CoA <-> NADH + H+ + 3-Oxooctanoyl-CoA  (cytosol)
   Genes: TH3_RS11040 and TH3_RS14270 and TH3_RS19580 and TH3_RS18895

5. (S)-Hydroxydecanoyl-CoA hydro-lyase, EC 4.2.1.17, 4.2.1.74
   (S)-Hydroxydecanoyl-CoA <-> H2O + (2E)-Decenoyl-CoA  (cytosol)
   Genes: TH3_RS14270 and TH3_RS21190 and TH3_RS14245 and TH3_RS06910 and TH3_RS19595 and TH3_RS07980

6. (S)-3-Hydroxydodecanoyl-CoA hydro-lyase, EC 4.2.1.17, 4.2.1.74
   (S)-3-Hydroxydodecanoyl-CoA <-> H2O + (2E)-Dodecenoyl-CoA  (cytosol)
   Genes: TH3_RS14270 and TH3_RS21190 and TH3_RS14245 and TH3_RS06910 and TH3_RS19595 and TH3_RS07980

7. (S)-3-Hydroxytetradecanoyl-CoA:NAD+ oxidoreductase, EC 1.1.1.211, 1.1.1.35
   NAD + (S)-3-Hydroxytetradecanoyl-CoA <-> NADH + H+ + 3-Oxotetradecanoyl-CoA  (cytosol)
   Genes: TH3_RS14270 and TH3_RS18895 and TH3_RS19580 and TH3_RS11040

8. Lauroyl-CoA:acetyl-CoA C-acyltransferase, EC 2.3.1.16
   Acetyl-CoA + Lauroyl-CoA <-> CoA + 3-Oxotetradecanoyl-CoA  (cytosol)
   Genes: TH3_RS19575 and TH3_RS18800

9. (S)-3-Hydroxyhexadecanoyl-CoA hydro-lyase, EC 4.2.1.17, 4.2.1.74
   (S)-3-Hydroxyhexadecanoyl-CoA <-> H2O + (2E)-Hexadecenoyl-CoA  (cytosol)
   Genes: TH3_RS14270 and TH3_RS21190 and TH3_RS14245 and TH3_RS06910 and TH3_RS19595 and TH3_RS07980

10. (S)-Hydroxydecanoyl-CoA:NAD+ oxidoreductase, EC 1.1.1.211, 1.1.1.35
   NAD + (S)-Hydroxydecanoyl-CoA <-> NADH + H+ + 3-Oxodecanoyl-CoA  (cytosol)
   Genes: TH3_RS11040 and TH3_RS14270 and TH3_RS19580 and TH3_RS18895

11. Octanoyl-CoA:acetyl-CoA C-acyltransferase, EC 2.3.1.16
   Acetyl-CoA + Octanoyl-CoA <-> CoA + 3-Oxodecanoyl-CoA  (cytosol)
   Genes: TH3_RS19575 and TH3_RS18800

12. (S)-Hydroxyoctanoyl-CoA hydro-lyase, EC 4.2.1.17, 4.2.1.74
   (S)-Hydroxyoctanoyl-CoA <-> H2O + (2E)-Octenoyl-CoA  (cytosol)
   Genes: TH3_RS14270 and TH3_RS21190 and TH3_RS14245 and TH3_RS06910 and TH3_RS19595 and TH3_RS07980

13. Decanoyl-CoA:acetyl-CoA C-acyltransferase, EC 2.3.1.16
   Acetyl-CoA + Decanoyl-CoA <-> CoA + 3-Oxododecanoyl-CoA  (cytosol)
   Genes: TH3_RS19575 and TH3_RS18800

14. (S)-3-Hydroxydodecanoyl-CoA:NAD+ oxidoreductase, EC 1.1.1.211, 1.1.1.35
   NAD + (S)-3-Hydroxydodecanoyl-CoA <-> NADH + H+ + 3-Oxododecanoyl-CoA  (cytosol)
   Genes: TH3_RS14270 and TH3_RS18895 and TH3_RS19580 and TH3_RS11040

15. (S)-Hydroxyhexanoyl-CoA:NAD+ oxidoreductase, EC 1.1.1.211, 1.1.1.35
   NAD + (S)-Hydroxyhexanoyl-CoA <-> NADH + H+ + 3-Oxohexanoyl-CoA  (cytosol)
   Genes: TH3_RS11040 and TH3_RS14270 and TH3_RS19580 and TH3_RS18895

16. butanoyl-CoA:acetyl-CoA C-butanoyltransferase, EC 2.3.1.16, 2.3.1.9
   Acetyl-CoA + Butyryl-CoA <-> CoA + 3-Oxohexanoyl-CoA  (cytosol)
   Genes: (TH3_RS19575 and TH3_RS18800) or (TH3_RS19575 and TH3_RS18800 and pcaF [TH3_RS11150] and TH3_RS17000)

17. (S)-3-Hydroxytetradecanoyl-CoA hydro-lyase, EC 4.2.1.17, 4.2.1.74
   (S)-3-Hydroxytetradecanoyl-CoA <-> H2O + (2E)-Tetradecenoyl-CoA  (cytosol)
   Genes: TH3_RS14270 and TH3_RS21190 and TH3_RS14245 and TH3_RS06910 and TH3_RS19595 and TH3_RS07980

Genes: TH3_RS11040, TH3_RS14270, TH3_RS19580, TH3_RS18895, TH3_RS19575, TH3_RS18800, TH3_RS21190, TH3_RS14245, TH3_RS06910, TH3_RS19595, TH3_RS07980, pcaF, TH3_RS17000

Subsystem: Fatty acid elongation